Butanoate Metabolism in Mus musculus
Subsystem of iMM1415 (pascalaldo/bigg_models_data), a genome-scale metabolic model of Mus musculus. It holds 3 reactions and 9 genes.

- FAD + Butanoyl-CoA → Crotonoyl-CoA + FADH2 in the mitochondrion. Acyl-CoA dehydrogenase (butanoyl-CoA), mitochondrial (EC 1.3.3.6, 1.3.8.1, 1.3.8.7), encoded by (Acad10) or (Acadsb) or (Acads) or (Acadm) or (Acad11) or (Acad8) or (Acad9).
- Crotonoyl-CoA + H2O ⇌ (R)-3-Hydroxybutyryl-CoA in the mitochondrion. 3-hydroxybutyryl-CoA dehydratase, mitochondrial (EC 4.2.1.55), encoded by Echdc2.
- NAD+ + (R)-3-Hydroxybutanoate ⇌ H+ + Acetoacetate + NADH in the mitochondrion. 3-Hydroxybutanoate:NAD+ oxidoreductase, mitochondria (EC 1.1.1.30), encoded by (Bdh1) or (Bdh1) or (Bdh1).